iCN718 strain model 470.3348: Histidine metabolism
Organism: Acinetobacter baumannii strain 470.3348
18 reactions and 28 genes.

- ATP C10H12N5O13P3 + 5-Phospho-alpha-D-ribose 1-diphosphate → Diphosphate + 1-(5-Phosphoribosyl)-ATP in the cytosol. ATP phosphoribosyltransferase (EC 2.4.2.17), encoded by ABAYE2593 or ABAYE3132.
- H2O + 1-(5-Phosphoribosyl)-ATP → H+ + Diphosphate + 1-(5-Phosphoribosyl)-AMP in the cytosol. Phosphoribosyl-ATP pyrophosphatase (EC 3.6.1.31), encoded by ABAYE3428.
- H2O + 1-(5-Phosphoribosyl)-AMP → 1-(5-Phosphoribosyl)-5-[(5-phosphoribosylamino)methylideneamino]imidazole-4-carboxamide in the cytosol. Phosphoribosyl-AMP cyclohydrolase (EC 3.5.4.19), encoded by ABAYE3428.
- 1-(5-Phosphoribosyl)-5-[(5-phosphoribosylamino)methylideneamino]imidazole-4-carboxamide → 5-[(5-phospho-1-deoxyribulos-1-ylamino)methylideneamino]-1-(5-phosphoribosyl)imidazole-4-carboxamide in the cytosol. 1-(5-phosphoribosyl)-5-[(5-phosphoribosylamino)methylideneamino)imidazole-4-carboxamide isomerase (EC 5.3.1.16), encoded by ABAYE0250.
- L-Glutamine + 5-[(5-phospho-1-deoxyribulos-1-ylamino)methylideneamino]-1-(5-phosphoribosyl)imidazole-4-carboxamide → 5-Amino-1-(5-Phospho-D-ribosyl)imidazole-4-carboxamide + D-erythro-1-(Imidazol-4-yl)glycerol 3-phosphate + L-Glutamate + H+ in the cytosol. Imidazole-glycerol-3-phosphate synthase (EC 2.4.2.-, 4.1.3.-, 4.3.2.), encoded by ABAYE0243 or ABAYE0253.
- D-erythro-1-(Imidazol-4-yl)glycerol 3-phosphate → H2O + 3-(Imidazol-4-yl)-2-oxopropyl phosphate in the cytosol. Imidazoleglycerol-phosphate dehydratase (EC 4.2.1.19), encoded by ABAYE0254.
- L-Glutamate + 3-(Imidazol-4-yl)-2-oxopropyl phosphate → 2-Oxoglutarate + L-Histidinol phosphate in the cytosol. Histidinol-phosphate transaminase (EC 2.6.1.9), encoded by ABAYE3130.
- H2O + L-Histidinol phosphate → L-Histidinol + Phosphate in the cytosol. Histidinol-phosphatase (EC 3.1.3.15), no gene assigned.
- H2O + L-Histidinol + 2 NAD+ → 3 H+ + L-Histidine + 2 NADH in the cytosol. Histidinol dehydrogenase (EC 1.1.1.23), encoded by ABAYE3131.
- S-Adenosyl-L-methionine + L-Histidine → N pai Methyl L histidine C7H11N3O2 + S-Adenosyl-L-homocysteine + H+ in the cytosol. HnRNP arginine N methyltransferase (EC 2.1.1.-), encoded by ABAYE0624 or ABAYE2481 or ABAYE2566 or ABAYE2771 or ABAYE2871.
- ATP C10H12N5O13P3 + L-Histidine + TRNA(His) → AMP C10H12N5O7P + L-Histidyl-tRNA(His) + Diphosphate in the cytosol. Histidyl-tRNA synthetase (EC 6.1.1.21), encoded by ABAYE3262.
- L-Histidine → Ammonium + Urocanate in the cytosol. Histidase r (EC 4.3.1.3), encoded by ABAYE0076.
- H2O + Urocanate → 4-Imidazolone-5-propanoate in the cytosol. Urocanase (EC 4.2.1.49), encoded by ABAYE0075.
- 4-Imidazolone-5-propanoate + H2O → N-Formimidoyl-L-glutamate + H+ in the cytosol. Imidazolonepropionase (EC 3.5.2, 3.5.2.7), encoded by ABAYE0078.
- N-Formimidoyl-L-glutamate + H2O + H+ → Formamide + L-Glutamate in the cytosol. Formimidoylglutamase (EC 3.5.3.8), encoded by ABAYE0079.
- 2 H+ + L-Histidine ⇌ CO2 + Histamine extracellular in the cytosol. Histidine decarboxylase (EC 4.1.1.22, 4.1.1.28), encoded by ABAYE1098.
- H2O + Imidazole-4-acetaldehyde + NAD+ → 2 H+ + Imidazole-4-acetate + NADH in the cytosol. Imidazole acetaldeyde dehydrogenase (EC 1.2.1.3), encoded by ABAYE1028 or ABAYE1460 or ABAYE2333 or ABAYE2837.
- 2 Hydantoin-propionate ⇌ 2 Imidazole-4-acetate + O2 in the cytosol. FBFMO, encoded by ABAYE0129 or ABAYE0435 or ABAYE2606 or ABAYE2614.

Genes: ABAYE2593, ABAYE3132, ABAYE3428, ABAYE0250, ABAYE0243, ABAYE0253, ABAYE0254, ABAYE3130, ABAYE3131, ABAYE0624, ABAYE2481, ABAYE2566, ABAYE2771, ABAYE2871, ABAYE3262, ABAYE0076, ABAYE0075, ABAYE0078, ABAYE0079, ABAYE1028, ABAYE1460, ABAYE2333, ABAYE2837, ABAYE1098, ABAYE0129, ABAYE0435, ABAYE2606, ABAYE2614